One subsystem of S9_minglc_871_04-11-2021 (andreas-wagner-uzh/community-assembly-2022), a genome-scale metabolic model of an organism or community that the file does not name: 6 reactions.
The model file names no subsystems; reactions are grouped by the subsystem or pathway that their identifiers have in BiGG, VMH, KEGG or MetaCyc, so a group may be only a fragment of its pathway.

1. pyruvate:thiamin diphosphate acetaldehydetransferase
   Pyruvate + TPP -> CO2 + 2-Hydroxyethyl-ThPP  (cytosol)

2. beta-D-Glucose 6-phosphate ketol-isomerase
   beta-D-Glucose 6-phosphate <-> 6-O-phosphonato-beta-D-fructofuranose  (cytosol)

3. alpha-D-Glucose 6-phosphate phosphohydrolase
   H2O + 6-O-phosphonato-alpha-D-glucopyranose -> Phosphate + ALPHA-D-GLUCOSE  (cytosol)

4. 3-Phospho-D-glycerate 1,2-phosphomutase
   H2O + DPG <-> Phosphate + 3pg  (cytosol)

5. Ethanol:NADP+ oxidoreductase
   NADP + etoh <-> NADPH + H+ + Acetaldehyde  (cytosol)

6. D-Glyceraldehyde-3-phosphate ketol-isomerase
   Glyceraldehyde3-phosphate <-> Glycerone-phosphate  (cytosol)

Subsystem: Glycolysis / Gluconeogenesis